Cardiolipin Biosynthesis CL(i-12:0/a-15:0/i-12:0/a-21:0) (SMP0049879, PW050787)

Organism: Homo sapiens
Category: Disease

Description
Cardiolipin (CL) is an important component of the inner mitochondrial membrane where it constitutes about 20% of the total lipid composition. It is essential for the optimal function of numerous enzymes that are involved in mitochondrial energy metabolism. (Wikipedia) Cardiolipin biosynthesis occurs mainly in the mitochondria, but there also exists an alternative synthesis route for CDP-diacylglycerol that takes place in the endoplasmic reticulum. This second route may supplement this pathway. All membrane-localized enzymes are coloured dark green in the image. First, dihydroxyacetone phosphate (or glycerone phosphate) from glycolysis is used by the cytosolic enzyme glycerol-3-phosphate dehydrogenase [NAD(+)] to synthesize sn-glycerol 3-phosphate. Second, the mitochondrial outer membrane enzyme glycerol-3-phosphate acyltransferase esterifies an acyl-group to the sn-1 position of sn-glycerol 3-phosphate to form 1-acyl-sn-glycerol 3-phosphate (lysophosphatidic acid or LPA). Third, the enzyme 1-acyl-sn-glycerol-3-phosphate acyltransferase converts LPA into phosphatidic acid (PA or 1,2-diacyl-sn-glycerol 3-phosphate) by esterifying an acyl-group to the sn-2 position of the glycerol backbone. PA is then transferred to the inner mitochondrial membrane to continue cardiolipin synthesis. Fourth, magnesium-dependent phosphatidate cytidylyltransferase catalyzes the conversion of PA into CDP-diacylglycerol. Fifth, CDP-diacylglycerol--glycerol-3-phosphate 3-phosphatidyltransferase synthesizes phosphatidylglycerophosphate (PGP). Sixth, phosphatidylglycerophosphatase and protein-tyrosine phosphatase dephosphorylates PGP to form phosphatidylglycerol (PG). Last, cardiolipin synthase catalyzes the synthesis of cardiolipin by transferring a phosphatidyl group from a second CDP-diacylglycerol to PG. It requires a divalent metal cation cofactor. Newly synthesized cardiolipins undergo remodeling, a process carried out by the enzyme tafazzin. A mutated tafazzin gene disrupts this post-synthetic remodeling and causes Barth syndrome (BTHS), an X-linked human disease (PMID: 16973164). BTHS patients seem to lack acyl specificity and consequently, many potential cardiolipin species can exist (PMID: 16226238).

Reactions and transport
1. NADH + Dihydroxyacetone phosphate + Hydrogen Ion => NAD + Glycerol 3-phosphate; enzyme: Glycerol-3-phosphate dehydrogenase [NAD(+)], cytoplasmic (GPD1)
2. Isododecanoyl-CoA + Glycerol 3-phosphate => Coenzyme A + LPA(i-12:0/0:0); enzyme: Glycerol-3-phosphate acyltransferase 1, mitochondrial (GPAM)
3. LPA(i-12:0/0:0) + Anteisopentadecanoyl-CoA => Coenzyme A + PA(i-12:0/a-15:0); enzyme: 1-acyl-sn-glycerol-3-phosphate acyltransferase epsilon (AGPAT5)
4. Cytidine triphosphate + PA(i-12:0/a-15:0) => CDP-DG(i-12:0/a-15:0) + Pyrophosphate; enzyme: Phosphatidate cytidylyltransferase 2 (CDS2); EC 2.7.7.41
5. CDP-DG(i-12:0/a-15:0) + Glycerol 3-phosphate => Cytidine monophosphate + PGP(i-12:0/a-15:0); enzyme: CDP-diacylglycerol--glycerol-3-phosphate 3-phosphatidyltransferase, mitochondrial (PGS1); EC 2.7.8.5
6. Water + PGP(i-12:0/a-15:0) => PG(i-12:0/a-15:0) + Phosphate; enzyme: Phosphatidylglycerophosphatase and protein-tyrosine phosphatase 1 (PTPMT1)
7. CDP-DG(i-12:0/a-21:0) + PG(i-12:0/a-15:0) => Cytidine monophosphate + CL(i-12:0/a-15:0/i-12:0/a-21:0); enzyme: Cardiolipin synthase (CRLS1)

Linked pathways
Glycolysis via Dihydroxyacetone phosphate

Proteins
Phosphatidate cytidylyltransferase 2 (CDS2, O95674); Cardiolipin synthase (CRLS1, Q9UJA2); CDP-diacylglycerol--glycerol-3-phosphate 3-phosphatidyltransferase, mitochondrial (PGS1, Q32NB8); Glycerol-3-phosphate acyltransferase 1, mitochondrial (GPAM, Q9HCL2); Glycerol-3-phosphate dehydrogenase [NAD(+)], cytoplasmic (GPD1, P21695); Phosphatidylglycerophosphatase and protein-tyrosine phosphatase 1 (PTPMT1, Q8WUK0); 1-acyl-sn-glycerol-3-phosphate acyltransferase epsilon (AGPAT5, Q9NUQ2)

Metabolites
Anteisopentadecanoyl-CoA; CDP-DG(i-12:0/a-15:0); CDP-DG(i-12:0/a-21:0); CL(i-12:0/a-15:0/i-12:0/a-21:0); Coenzyme A; Cytidine monophosphate; Cytidine triphosphate; Dihydroxyacetone phosphate; Glycerol 3-phosphate; Hydrogen Ion; Isododecanoyl-CoA; LPA(i-12:0/0:0); NAD; NADH; PA(i-12:0/a-15:0); PG(i-12:0/a-15:0); PGP(i-12:0/a-15:0); Phosphate; Pyrophosphate; Water

References
PMID 16678169, PMID 21173190, PMID 22409430, PMID 18238778, PMID 16460752, PMID 24549054, PMID 7772607, PMID 14702039, PMID 17974005